SRR9206245.asm1 (Gibbons-Lab/2021_microbiome_course_data): Nicotinate and nicotinamide metabolism
Organism: an organism or community that the file does not name
3 reactions and 3 genes.
The model file names no subsystems; reactions are grouped by the subsystem or pathway that their identifiers have in BiGG, VMH, KEGG or MetaCyc, so a group may be only a fragment of its pathway.

1. L-aspartate oxidase, EC 1.4.1.21
   L-Aspartate + NAD+ -> 2 H+ + Iminoaspartate + NADH  (cytosol)
   Genes: k141_19_55 or k141_86_200

2. L-aspartate oxidase, EC 1.4.1.21
   L-Aspartate + NADP+ -> 2 H+ + Iminoaspartate + NADPH  (cytosol)
   Genes: k141_19_55 or k141_86_200

3. NAPRTase (rev), EC 2.4.2.11
   H+ + Nicotinate + 5-Phospho-alpha-D-ribose 1-diphosphate <-> Nicotinate D-ribonucleotide + Diphosphate  (cytosol)
   Genes: k141_105_10